One subsystem of Cecum.out.p_ctg.gfa.seq.fa.len.circular.fa.152 (ParkinsonLab/ChickenGIT_modeling), a genome-scale metabolic model of an organism or community that the file does not name: 3 reactions.

- HCN + Cysteine ⇌ H+ + H2S + L-3-Cyanoalanine in the cytosol. Cysteine hydrogen-sulfide-lyase (adding HCN) (EC 4.4.1.9), no gene assigned.
- L-Cysteine + HCN → H+ + H2S + L-3-Cyanoalanine in the cytosol. L-cysteine hydrogen-sulfide-lyase (adding HCN) (EC 4.4.1.9), no gene assigned.
- HCN + D-Cysteine → H+ + H2S + L-3-Cyanoalanine in the cytosol. Cysteine hydrogen-sulfide-lyase (adding HCN) (EC 4.4.1.9), no gene assigned.

Subsystem: cyanide degradation